blankName (saracardoso/Metabolic_Models): Arginine and proline metabolism
Organism: Homo sapiens
65 reactions and 53 genes.

reaction | equation | compartment | EC | gene rule | PMID
MAR03809 | citrulline + H+ + Pi → carbamoyl-phosphate + ornithine | mitochondria | 2.1.3.3 | OTC | 12788037, 893420 Closed in the default model.
MAR03807 | AKG + ornithine ⇌ glutamate + L-glutamate 5-semialdehyde | mitochondria | 2.6.1.13 | OAT | 11465067, 3816496, 6819292
MAR03806 | glutamate + 2 H+ + NADH ⇌ H2O + L-glutamate 5-semialdehyde + NAD+ | mitochondria | 1.5.1.12 | ALDH4A1 | 1286669, 2211729
MAR03895 | ATP + glutamate → ADP + glutamyl-5-phosphate | mitochondria | 2.7.2.11 | ALDH18A1 | 10736367, 8761662 Closed in the default model.
MAR03897 | glutamyl-5-phosphate + H+ + NADPH → L-glutamate 5-semialdehyde + NADP+ + Pi | mitochondria | 1.2.1.41 | ALDH18A1 | 10736367, 8761662 Closed in the default model.
MAR08416 | acetyl-CoA + glutamate → CoA + H+ + N-acetyl-L-glutamate | mitochondria | - | NAGS | - Closed in the default model.
MAR03816 | arginine + H2O → ornithine + urea | cytosol | 3.5.3.1 | ARG2 or ARG1 | 12055339, 3583682, 743206, 9144563
MAR04212 | H+ + ornithine → CO2 + putrescine | cytosol | 4.1.1.17 | ODC1 | 10623504, 15670771, 6853503, 8608396
MAR04075 | putrescine + S-adenosylmethioninamine → 5-methylthioadenosine + H+ + spermidine | cytosol | 2.5.1.16 | SRM | 2730590, 3109311
MAR05384 | 5-methylthioadenosine + Pi → adenine + methylthioribose-1p | cytosol | 2.4.2.28 | MTAP | 1903946, 415762, 5378381, 7732755
MAR04077 | S-adenosylmethioninamine + spermidine → 5-methylthioadenosine + H+ + spermine | cytosol | 2.5.1.16, 2.5.1.22 | SMS or SRM | 2730590, 3109311
MAR06938 | CoA + H+ + N1-acetylspermidine ⇌ acetyl-CoA + spermidine | cytosol | 2.3.1.57 | SAT1 or SAT2 | 10978316
MAR06940 | CoA + H+ + N8-acetylspermidine ⇌ acetyl-CoA + spermidine | cytosol | - | - | -
MAR08603 | acetyl-CoA + putrescine → CoA + H+ + N-acetylputrescine | cytosol | 2.3.1.57 | SAT1 or SAT2 | -
MAR08604 | H2O + N-acetylputrescine + O2 → H+ + H2O2 + N4-acetylaminobutanal + NH3 | cytosol | 1.4.3.4 | AOC1 or MAOB or AOC3 or AOC2 or MAOA | -
MAR08605 | H2O + N4-acetylaminobutanal + NAD+ → 4-acetamidobutanoate + 2 H+ + NADH | cytosol | 1.2.1.3 | ALDH3A2 or ALDH2 or ALDH1B1 or ALDH9A1 or ALDH7A1 | -
MAR06965 | dehydrospermidine + H+ + NADH ⇌ NAD+ + spermidine | cytosol | 2.5.1.46 | DHPS | 9188485, 9188485, 9188485, 9188485
MAR08606 | H2O + O2 + putrescine → 4-aminobutanal + H+ + H2O2 + NH3 | cytosol | 1.4.3.22 | AOC1 or AOC2 | -
MAR08425 | H2O + N-acetylornithine ⇌ acetate + ornithine | cytosol | 3.5.1.14 | ABHD14A-ACY1 or ACY1 | -
MAR03832 | arginine + H2O → citrulline + H+ + NH3 | cytosol | 3.5.3.6 | - | - Closed in the default model.
MAR03956 | CO2 + H2O → H+ + HCO3- | mitochondria | 4.2.1.1 | CA5B or CA5A | -
MAR04073 | H+ + SAM → CO2 + S-adenosylmethioninamine | cytosol | 4.1.1.50 | AMD1 | 1764068
MAR04190 | arginine + H+ + NADPH + O2 → H2O + N-(omega)-hydroxyarginine + NADP+ | cytosol | 1.14.13.39 | NOS2 or NOS1 or NOS3 | 11125020, 7515853 Closed in the default model.
MAR03993 | 2 N-(omega)-hydroxyarginine + NADPH + 2 O2 → 2 citrulline + H+ + 2 H2O + NADP+ + 2 NO | cytosol | 1.14.13.39 | NOS2 or NOS1 or NOS3 | - Closed in the default model.
MAR04191 | arginine + H+ → agmatine + CO2 | mitochondria | 4.1.1.19 | AZIN2 | 10800966, 14738999 Closed in the default model.
MAR04424 | agmatine + H2O → putrescine + urea | mitochondria | 3.5.3.11 | AGMAT | 11804860, 14648699 Closed in the default model.
MAR04422 | H+ + ornithine → CO2 + putrescine | extracellular | 4.1.1.17 | ODC1 | 10623504, 15670771, 6853503, 8608396
MAR04423 | H2O + O2 + putrescine → 4-aminobutanal + H+ + H2O2 + NH3 | extracellular | 1.4.3.10, 1.4.3.6 | AOC1 or AOC3 or AOC2 | 12072962, 15795708, 17006978, 6403048 Closed in the default model.
MAR04583 | creatine + H+ + SAH ⇌ guanidinoacetate + SAM | cytosol | 2.1.1.2 | GAMT | 11165387, 12969151, 13192118, 15465786, 8547310
MAR06932 | H2O + O2 + spermine → H+ + H2O2 + NH3 + spermine monoaldehyde | extracellular | 1.4.3.6, 1.4.3.21, 1.4.3.22 | AOC1 or AOC3 or AOC2 | 7040832, 10047787 Closed in the default model.
MAR06935 | H2O + O2 + spermine monoaldehyde → H+ + H2O2 + NH3 + spermine dialdehyde | extracellular | 1.4.3.6, 1.4.3.21, 1.4.3.22 | AOC1 or AOC3 or AOC2 | 10047787, 7040832 Closed in the default model.
MAR06942 | H2O + O2 + spermidine → H+ + H2O2 + NH3 + spermidine monoaldehyde 1 | extracellular | 1.4.3.6, 1.4.3.21, 1.4.3.22 | AOC1 or AOC3 or AOC2 | 10047787, 7040832 Closed in the default model.
MAR06948 | H2O + O2 + spermidine monoaldehyde 1 → H+ + H2O2 + NH3 + spermidine dialdehyde | extracellular | 1.4.3.6, 1.4.3.21, 1.4.3.22 | AOC1 or AOC3 or AOC2 | 7040832, 10047787 Closed in the default model.
MAR06945 | H2O + O2 + spermidine → H+ + H2O2 + NH3 + spermidine monoaldehyde 2 | extracellular | 1.4.3.6, 1.4.3.21, 1.4.3.22 | AOC1 or AOC3 or AOC2 | 7040832, 10047787 Closed in the default model.
MAR06951 | H2O + O2 + spermidine monoaldehyde 2 → H+ + H2O2 + NH3 + spermidine dialdehyde | extracellular | 1.4.3.6, 1.4.3.21, 1.4.3.22 | AOC1 or AOC3 or AOC2 | 10047787, 7040832 Closed in the default model.
MAR06966 | 1,3-diaminopropane + 1-pyrroline ⇌ dehydrospermidine | cytosol | 2.5.1.46 | DHPS | 9188485, 9188485, 9188485, 9188485
MAR08426 | arginine + H2O → ornithine + urea | mitochondria | 3.5.3.1 | ARG2 or ARG1 | -
MAR08427 | ADP + creatine-phosphate + H+ → ATP + creatine | mitochondria | 2.7.3.2 | CKM or CKMT2 or CKB or CKMT1A or CKMT1B | - Closed in the default model.
MAR08431 | creatine-phosphate → creatinine + Pi | cytosol | - | - | -
MAR08432 | FAD + sarcosine + THF → 5,10-methylene-THF + FADH2 + glycine | mitochondria | 1.5.8.3 | SARDH | - Closed in the default model.
MAR00251: 2, 3-Diketo-5-Methylthio-1-Phosphopentane Degradation Reaction | 2,3-diketo-5-methylthiopentyl-1-phosphate + H2O + O2 → 4-methylthio-2-oxobutanoic acid + formate + 2 H+ + Pi | cytosol | - | - | 2543672 Closed in the default model.
MAR08607 | 4-methylthio-2-oxobutanoic acid + glutamine + 2 H+ → glutamate + methionine | cytosol | - | - | - Closed in the default model.
MAR02023: L-Arginine, NADPH:Oxygen Oxidoreductase (Nitric-Oxide-Forming) | arginine + 2 NADPH + 2 O2 → citrulline + 2 H2O + 2 NADP+ + NO | cytosol | 1.14.13.39 | NOS2 or NOS1 or NOS3 | 11125020, 7515853
MAR03819 | 1-pyrroline-5-carboxylate + H+ + H2O → L-glutamate 5-semialdehyde | cytosol | 1.5.1.12 | ALDH4A1 | - Closed in the default model.
MAR03820 | 1-pyrroline-5-carboxylate + H+ + H2O → L-glutamate 5-semialdehyde | mitochondria | 1.5.1.12 | ALDH4A1 | 1286669, 2211729, 8621661 Closed in the default model.
MAR03833 | 1-pyrroline-5-carboxylate + 2 H+ + NADPH → NADP+ + proline | cytosol | 1.5.1.2 | PYCR3 or PYCR2 or PYCR1 or LEFTY1 | 12514185, 2722838, 3768405, 6250440 Closed in the default model.
MAR04776 | AKG + O2 + proline → CO2 + succinate + trans-4-hydroxy-L-proline | cytosol | 1.14.11.2 | P4HA2 or P4HA1 or P4HA3 | - Closed in the default model.
MAR04778 | NAD+ + trans-4-hydroxy-L-proline → 2 H+ + L-1-pyrroline-3-hydroxy-5-carboxylate + NADH | cytosol | 1.5.1.2 | PYCR3 or PYCR2 or PYCR1 or LEFTY1 | 12514185, 3768405, 6250440, 675382 Closed in the default model.
MAR04780 | NADP+ + trans-4-hydroxy-L-proline → 2 H+ + L-1-pyrroline-3-hydroxy-5-carboxylate + NADPH | cytosol | 1.5.1.2 | PYCR3 or PYCR2 or PYCR1 or LEFTY1 | 12514185, 3768405, 6250440, 675382 Closed in the default model.
MAR08610 | FAD + proline → 1-pyrroline-5-carboxylate + FADH2 + H+ | cytosol | 1.5.99.8 | PRODH2 | - Closed in the default model.
MAR03835 | 1-pyrroline-5-carboxylate + 2 H+ + NADH → NAD+ + proline | cytosol | 1.5.1.2 | PYCR3 or PYCR2 or PYCR1 or LEFTY1 | 12376638, 12514185, 16730026, 3768405, 6250440, 9003320 Closed in the default model.
MAR03837 | 1-pyrroline-5-carboxylate + 2 H+ + NADH → NAD+ + proline | mitochondria | 1.5.1.2 | PYCR3 or PYCR2 or PYCR1 or LEFTY1 | - Closed in the default model.
MAR04777 | AKG + O2 + proline → CO2 + succinate + trans-4-hydroxy-L-proline | mitochondria | 1.14.11.2 | P4HA2 or P4HA1 or P4HA3 | - Closed in the default model.
MAR04779 | NAD+ + trans-4-hydroxy-L-proline → 2 H+ + L-1-pyrroline-3-hydroxy-5-carboxylate + NADH | mitochondria | 1.5.1.2 | PYCR3 or PYCR2 or PYCR1 or LEFTY1 | 12514185, 3768405, 6250440, 675382 Closed in the default model.
MAR04784 | 2 H2O + L-1-pyrroline-3-hydroxy-5-carboxylate + NAD+ → H+ + L-erythro-4-hydroxyglutamate + NADH | mitochondria | 1.5.1.12 | ALDH4A1 | 1286669, 15535970, 2211729 Closed in the default model.
MAR04786 | AKG + L-erythro-4-hydroxyglutamate → 4-hydroxy-2-oxoglutarate + glutamate | mitochondria | 2.6.1.1, 2.6.1.23 | GOT1 or GOT2 | -
MAR04787 | 4-hydroxy-2-oxoglutarate → glyoxalate + pyruvate | mitochondria | 4.1.3.16 | HOGA1 | -
MAR08097 | 2 H+ + L-erythro-4-hydroxyglutamate + NADH → H2O + L-4-hydroxyglutamate semialdehyde + NAD+ | mitochondria | 1.5.1.12 | ALDH4A1 | - Closed in the default model.
MAR08098 | L-erythro-4-hydroxyglutamate + OAA → 4-hydroxy-2-oxoglutarate + aspartate | mitochondria | 2.6.1.21 | GOT2 | -
MAR04785 | 2 H2O + L-1-pyrroline-3-hydroxy-5-carboxylate + NADP+ → H+ + L-erythro-4-hydroxyglutamate + NADPH | mitochondria | 1.5.1.12 | ALDH4A1 | 1286669, 2211729
MAR08096 | H+ + H2O + L-1-pyrroline-3-hydroxy-5-carboxylate → L-4-hydroxyglutamate semialdehyde | mitochondria | 1.5.1.12 | ALDH4A1 | - Closed in the default model.
MAR04781 | NADP+ + trans-4-hydroxy-L-proline → 2 H+ + L-1-pyrroline-3-hydroxy-5-carboxylate + NADPH | mitochondria | 1.5.1.2 | PYCR3 or PYCR2 or PYCR1 or LEFTY1 | 12514185, 3768405, 6250440, 675382
MAR08611 | FAD + proline → 1-pyrroline-5-carboxylate + FADH2 + H+ | mitochondria | 1.5.99.8 | PRODH or PRODH2 | - Closed in the default model.
MAR03838 | 1-pyrroline-5-carboxylate + H+ + ubiquinol → proline + ubiquinone | mitochondria | 1.5.99.8 | PRODH or PRODH2 | 18506409 Closed in the default model.
MAR08609 | 1-pyrroline-5-carboxylate + 2 H+ + NADPH → NADP+ + proline | mitochondria | 1.5.1.2 | PYCR3 or PYCR2 or PYCR1 or LEFTY1 | - Closed in the default model.